One subsystem of AGORA 1.03 Ruminococcus albus 7 = DSM 20455, a genome-scale metabolic model of Ruminococcus albus 7 = DSM 20455: 7 reactions and 1 gene.

1. Ferrochelatase, Cytosol
   Fe2+ + Protoporphyrin => 2 H+ + Protoheme  (cytosol)

2. glutamate-1-semialdehyde aminotransferase, EC 5.4.3.8
   L-Glutamate 1-semialdehyde <=> 5-Amino-4-oxopentanoate  (cytosol)

3. Porphobilinogen Synthase, EC 4.2.1.24
   2 5-Amino-4-oxopentanoate => 2 H2O + H+ + Porphobilinogen  (cytosol)

4. Hydroxymethylbilane Synthase, EC 2.5.1.61, 4.3.1.8
   H2O + 4 Porphobilinogen => Hydroxymethylbilane + 4 Ammonium  (cytosol)

5. Uroporphyrinogen-Iii Synthase, EC 4.2.1.75
   Hydroxymethylbilane => H2O + Uroporphyrinogen III  (cytosol)

6. Uroporphyrinogen Decarboxylase (Uroporphyrinogen Iii), EC 4.1.1.37
   4 H+ + Uroporphyrinogen III => 4 CO2 + Coproporphyrinogen III  (cytosol)

7. Coproporphyrinogen Oxidase (O2 Required), EC 1.3.3.3
   Coproporphyrinogen III + 2 H+ + O2 => 2 CO2 + 2 H2O + Protoporphyrinogen IX  (cytosol)
   Genes: g.242552.CDS.1040

Subsystem: Heme synthesis